One subsystem of iYO844 (felipeg210303/GEMcompare), a genome-scale metabolic model of an organism or community that the file does not name: 17 reactions and 8 genes.
The model file names no subsystems; reactions are grouped by the subsystem or pathway that their identifiers have in BiGG, VMH, KEGG or MetaCyc, so a group may be only a fragment of its pathway.

1. 2',3'-cyclic-nucleotide 2'-phosphodiesterase (2',3'-cyclc AMP), EC 3.1.4.16
   23camp + h2o ⇌ 3amp + h  (cytoplasm)
   Genes: BG12930

2. 3'-nucleotidase (3'-AMP), EC 3.1.3.6
   3amp + h2o ⇌ adn + pi  (cytoplasm)
   Genes: BG12930

3. 2',3'-cyclic-nucleotide 2'-phosphodiesterase (2',3'-cyclic UMP), EC 3.1.4.16
   23cump + h2o ⇌ 3ump + h  (cytoplasm)
   Genes: BG12930

4. 3'-nucleotidase (3'-UMP), EC 3.1.3.6
   3ump + h2o ⇌ pi + uri  (cytoplasm)
   Genes: BG12930

5. 2',3'-cyclic-nucleotide 2'-phosphodiesterase (2',3' cyclic CMP), EC 3.1.4.16
   23ccmp + h2o ⇌ 3cmp + h  (cytoplasm)
   Genes: BG12930

6. 3'-nucleotidase (3'-cMP), EC 3.1.3.6
   3cmp + h2o ⇌ cytd + pi  (cytoplasm)
   Genes: BG12930

7. 2',3'-cyclic-nucleotide 2'-phosphodiesterase (2',3' -cyclic GMP), EC 3.1.4.16
   23cgmp + h2o ⇌ 3gmp + h  (cytoplasm)
   Genes: BG12930

8. 3'-nucleotidase (guanosine 3'-phosphate), EC 3.1.3.6
   3gmp + h2o ⇌ gsn + pi  (cytoplasm)
   Genes: BG12930

9. NAD kinase (GTP), EC 2.7.1.23
   gtp + nad → gdp + h + nadp  (cytoplasm)
   Genes: BG13143

10. NAD kinase (dATP), EC 2.7.1.23
   datp + nad → dadp + h + nadp  (cytoplasm)
   Genes: BG13143

11. NAD kinase (dGTP), EC 2.7.1.23
   dgtp + nad → dgdp + h + nadp  (cytoplasm)
   Genes: BG13143

12. NAD kinase (dCTP), EC 2.7.1.23
   dctp + nad → dcdp + h + nadp  (cytoplasm)
   Genes: BG13143

13. NAD kinase (dTTP), EC 2.7.1.23
   dttp + nad → dtdp + h + nadp  (cytoplasm)
   Genes: BG13143

14. deoxycytidine kinase, EC 2.7.1.145, 2.7.1.213, 2.7.1.74
   atp + dcyt → adp + dcmp + h  (cytoplasm)
   Genes: BG10078

15. deoxyinosine kinase
   atp + din → adp + dimp  (cytoplasm)
   Genes: BG10079

16. purine-nucleoside phosphorylase (nebularine), EC 2.4.2.1
   h + nebari + pi ⇌ purine + r1p  (cytoplasm)
   Genes: BG11330 or BG12581

17. uricase, EC 1.7.3.3
   2 h2o + o2 + urate → alltn + co2 + h2o2  (cytoplasm)
   Genes: BG13986 or BG13987

Genes: BG12930, BG13143, BG10078, BG10079, BG11330, BG12581, BG13986, BG13987

Subsystem: Nucleotides and nucleic acids